One subsystem of 1229492.3 (emmamglass/PATHGENN), a genome-scale metabolic model of Staphylococcus aureus 08BA02176: 20 reactions and 6 genes.
The model file names no subsystems; reactions are grouped by the subsystem or pathway that their identifiers have in BiGG, VMH, KEGG or MetaCyc, so a group may be only a fragment of its pathway.
Gene identifiers with a prefix, such as bals:HWV54_06770, appear to be sequence matches in KEGG and can belong to other species.

reaction | equation | compartment | EC | gene rule | PMID
Trichloroethanol:NAD+ oxidoreductase | Chloral hydrate + NADH + H+ ⇌ Trichloroethanol + H2O + NAD | cytosol | 1.1.1.1 | bals:HWV54_06770 or reh:H16_B1699 or sud:ST398NM01_0686 | -
glutathione-S-transferase | 2,3-Epoxyaflatoxin B1 + GSH ⇌ Aflatoxin B1exo-8,9-epoxide-GSH | cytosol | 2.5.1.18 | sas:SAS0873 or pfn:HZ99_07470 or abs:AZOBR_p1130155 | -
1,1-Dichloroethylene-Epoxide:Glutathione S-(Chloroepoxyethyl)Transferase [2-(S-Glutathionyl)Acetyl-Chloride-Forming] | 2,2-Dichlorooxirane + GSH ⇌ 2-(S-Glutathionyl)acetyl chloride + Cl- + H+ | cytosol | 2.5.1.18 | sas:SAS0873 or pfn:HZ99_07470 or abs:AZOBR_p1130155 | -
Trichloroethene:Glutathione S-(1,2-Dichlorovinyl)Transferase | TCE + GSH ⇌ DCVG + H+ + Cl- | cytosol | 2.5.1.18 | sas:SAS0873 or pfn:HZ99_07470 or abs:AZOBR_p1130155 | -
2-(S-Glutathionyl)Acetyl-Chloride:Glutathione 2-(S-Glutathionyl)Acetyltransferase | GSH + 2-(S-Glutathionyl)acetyl chloride ⇌ 2-(S-Glutathionyl)acetyl glutathione + H+ + Cl- | cytosol | 2.5.1.18 | sas:SAS0873 or pfn:HZ99_07470 or abs:AZOBR_p1130155 | -
Chloroacetyl-Chloride:Glutathione S-Chloroacetyltransferase | Chloroacetyl chloride + GSH ⇌ S-(2-Chloroacetyl)glutathione + H+ + Cl- | cytosol | 2.5.1.18 | sas:SAS0873 or pfn:HZ99_07470 or abs:AZOBR_p1130155 | -
1-Nitro-5-Hydroxy-6-Glutathionyl-5,6-Dihydronaphthalene Glutathione-Lyase (Epoxide-Forming) | 1-Nitronaphthalene-5,6-oxide + GSH ⇌ 1-Nitro-5-hydroxy-6-glutathionyl-5,6-dihydronaphthalene | cytosol | 2.5.1.18 | sas:SAS0873 or pfn:HZ99_07470 or abs:AZOBR_p1130155 | -
1-Nitro-7-Hydroxy-8-Glutathionyl-7,8-Dihydronaphthalene Glutathione-Lyase (Epoxide-Forming) | 1-Nitronaphthalene-7,8-oxide + GSH ⇌ 1-Nitro-7-hydroxy-8-glutathionyl-7,8-dihydronaphthalene | cytosol | 2.5.1.18 | sas:SAS0873 or pfn:HZ99_07470 or abs:AZOBR_p1130155 | -
2,3-Dihydro-2-S-Glutathionyl-3-Hydroxy Bromobenzene Glutathione-Lyase (Epoxide-Forming) | Bromobenzene-2,3-oxide + GSH ⇌ 2,3-Dihydro-2-S-glutathionyl-3-hydroxy bromobenzene | cytosol | 2.5.1.18 | sas:SAS0873 or pfn:HZ99_07470 or abs:AZOBR_p1130155 | -
7,8-dihydro-7-hydroxy-8-S-glutathionyl-benzo[a]pyrene hydrolase | Benzo[a]pyrene-cis-7,8-dihydrodiol + GSH ⇌ 7,8-Dihydro-7-hydroxy-8-S-glutathionyl-benzo[a]pyrene + H2O | cytosol | 2.5.1.18 | sas:SAS0873 or pfn:HZ99_07470 or abs:AZOBR_p1130155 | -
(1S)-Hydroxy-(2S)-Glutathionyl-1,2-Dihydronaphthalene Glutathione-Lyase (Epoxide-Forming) | (1S,2R)-Naphthalene epoxide + GSH ⇌ (1S)-Hydroxy-(2S)-glutathionyl-1,2-dihydronaphthalene | cytosol | 2.5.1.18 | sas:SAS0873 or pfn:HZ99_07470 or abs:AZOBR_p1130155 | -
S-(2,2-Dichloro-1-Hydroxy)Ethyl-Glutathione 2,2-Dichloroacetaldehyde-Lyase (Glutathione-Forming) | 2,2-Dichloroacetaldehyde + GSH ⇌ S-(2,2-Dichloro-1-hydroxy)ethyl glutathione | cytosol | 2.5.1.18 | sas:SAS0873 or pfn:HZ99_07470 or abs:AZOBR_p1130155 | -
4,5-Dihydro-4-Hydroxy-5-S-Glutathionyl-Benzo[A]Pyrene Glutathione-Lyase (Epoxide-Forming) | Benzo[a]pyrene-4,5-oxide + GSH ⇌ 4,5-Dihydro-4-hydroxy-5-S-glutathionyl-benzo[a]pyrene | cytosol | 2.5.1.18 | sas:SAS0873 or pfn:HZ99_07470 or abs:AZOBR_p1130155 | -
2-Bromoacetaldehyde:Glutathione S-(Formylmethyl)Transferase | 2-Bromoacetaldehyde + GSH ⇌ HBr + S-(Formylmethyl)glutathione + H+ | cytosol | 2.5.1.18 | sas:SAS0873 or pfn:HZ99_07470 or abs:AZOBR_p1130155 | -
1,2-Dibromoethane:Glutathione Ethylenetransferase | 1,2-Dibromoethane + GSH ⇌ Glutathione episulfonium ion + H+ + 2 HBr | cytosol | 2.5.1.18 | sas:SAS0873 or pfn:HZ99_07470 or abs:AZOBR_p1130155 | -
(1R)-Glutathionyl-(2R)-Hydroxy-1,2-Dihydronaphthalene Glutathione-Lyase (Epoxide-Forming) | GSH + (1S,2R)-Naphthalene epoxide ⇌ (1R)-Glutathionyl-(2R)-hydroxy-1,2-dihydronaphthalene | cytosol | 2.5.1.18 | sas:SAS0873 or pfn:HZ99_07470 or abs:AZOBR_p1130155 | -
3,4-Dihydro-3-Hydroxy-4-S-Glutathionyl Bromobenzene Glutathione-Lyase (Epoxide-Forming) | Bromobenzene-3,4-oxide + GSH ⇌ 3,4-Dihydro-3-hydroxy-4-S-glutathionyl bromobenzene | cytosol | 2.5.1.18 | sas:SAS0873 or pfn:HZ99_07470 or abs:AZOBR_p1130155 | -
1-Nitro-5-Glutathionyl-6-Hydroxy-5,6-Dihydronaphthalene Glutathione-Lyase (Epoxide-Forming) | GSH + 1-Nitronaphthalene-5,6-oxide ⇌ 1-Nitro-5-glutathionyl-6-hydroxy-5,6-dihydronaphthalene | cytosol | 2.5.1.18 | sas:SAS0873 or pfn:HZ99_07470 or abs:AZOBR_p1130155 | -
(1R)-Hydroxy-(2R)-Glutathionyl-1,2-Dihydronaphthalene Glutathione-Lyase (Epoxide-Forming) | (1R,2S)-Naphthalene epoxide + GSH ⇌ (1R)-Hydroxy-(2R)-glutathionyl-1,2-dihydronaphthalene | cytosol | 2.5.1.18 | sas:SAS0873 or pfn:HZ99_07470 or abs:AZOBR_p1130155 | -
1-Nitro-7-Glutathionyl-8-Hydroxy-7,8-Dihydronaphthalene Glutathione-Lyase (Epoxide-Forming) | GSH + 1-Nitronaphthalene-7,8-oxide ⇌ 1-Nitro-7-glutathionyl-8-hydroxy-7,8-dihydronaphthalene | cytosol | 2.5.1.18 | sas:SAS0873 or pfn:HZ99_07470 or abs:AZOBR_p1130155 | -

Subsystem: Metabolism of xenobiotics by cytochrome P450